One subsystem of iLca334_548 (Fxe/biomodels), a genome-scale metabolic model of an organism or community that the file does not name: 3 reactions and 6 genes.

1. ATP:D-tagatose-6-phosphate 1-phosphotransferase, EC 2.7.1.11, 2.7.1.144, 2.7.1.56
   ATP + D-Tagatose 6-phosphate <-> ADP + D-Tagatose 1,6-biphosphate  (cytoplasm)
   Genes: (peg1321) or (peg670)

2. D-fructose transport via PEP:Pyr PTS
   Phosphoenolpyruvate [cytoplasm] + D-Fructose [extracellular] <-> Pyruvate [cytoplasm] + D-fructose-1-phosphate [cytoplasm]
   Genes: (peg1304 and peg1729 and peg1730) or (peg1304 and peg1729 and peg1730 and peg2670)

3. ATP:D-fructose-1-phosphate 6-phosphotransferase, EC 2.7.1.56
   ATP + D-fructose-1-phosphate <-> ADP + D-fructose-1,6-bisphosphate  (cytoplasm)
   Genes: peg670

Subsystem: Fructose utilization